Model Exported from COBRA Toolbox (hongzhonglu/yeast_GEM_multi_omics_analysis): Beta-alanine metabolism
Organism: Saccharomyces cerevisiae S288C
4 reactions and 3 genes.

1. aldehyde dehydrogenase (3-aminopropanal, NAD) (r_0172)
   3-aminopropanal + H2O + NAD → beta-alanine + 2 H+ + NADH  (cytoplasm)
   Genes: HFD1 [YMR110C] or ALD3 [YMR169C] or ALD2 [YMR170C]

2. beta-alanine:2-oxoglutarate aminotransferase (r_4572)
   2-oxoglutarate + beta-alanine ⇌ L-glutamate + 3-oxopropanoate  (cytoplasm)
   Note: metabolites observed in metabolomics data (PR #156)

3. 3-Oxopropanoate:NAD+ oxidoreductase (decarboxylating, CoA-acetylating) (r_4573)
   coenzyme A + NAD + 3-oxopropanoate → acetyl-CoA + carbon dioxide + NADH  (cytoplasm)
   Note: metabolites observed in metabolomics data (PR #156)

4. 3-Oxopropanoate:NADP+ oxidoreductase (decarboxylating, CoA-acetylating) (r_4574)
   coenzyme A + NADP(+) + 3-oxopropanoate → acetyl-CoA + carbon dioxide + NADPH  (cytoplasm)
   Note: metabolites observed in metabolomics data (PR #156)